Ascorbate and aldarate metabolism in Bacillus cereus ATCC 10876
Subsystem of AGORA2 Bacillus cereus ATCC 10876, a genome-scale metabolic model of Bacillus cereus ATCC 10876, version 2.01. It holds 5 reactions and 8 genes.

1. galactarate dehydratase (GALCTD), EC 4.2.1.42
   D-Galactarate => 5-Dehydro-4-deoxy-D-glucarate + H2O  (cytosol)
   Genes: WP_001024171.1 or DJ50_RS28485 or DJ50_RS24670

2. 5-Dehydro-4-deoxy-D-glucarate hydro-lyase (decarboxylating), irreversible (D4DGCDi)
   5-Dehydro-4-deoxy-D-glucarate + H+ => 2,5-Dioxopentanoate + CO2 + H2O  (cytosol)
   Genes: WP_000934727.1_B or WP_000168657.1 or WP_000934727.1_A

3. L-gulono-1,4-lactone oxidase (EC 1.1.3.8) (GULLACO)
   L-ascorbate + H+ <=> L-xylo-Hexulonolactone  (cytosol)
   Genes: DJ50_RS27570

4. L-gulono-1,4-lactone oxidase (EC 1.1.3.8) (GULLACOX)
   L-gulono-1,4-lactone + O2 => Hydrogen peroxide + L-xylo-Hexulonolactone  (cytosol)
   Genes: DJ50_RS27570

5. L-Gulono-1,4-lactone lactonohydrolase (LGCN14LACH)
   L-gulono-1,4-lactone + H2O <=> L-gulonate + H+  (cytosol)
   Genes: WP_001254073.1